One subsystem of Physcomitrella_patens_SEED_model (dengxiao01/model_contorl), a genome-scale metabolic model of Physcomitrium patens: 3 reactions and 10 genes.
The model file names no subsystems; reactions are grouped by the subsystem or pathway that their identifiers have in BiGG, VMH, KEGG or MetaCyc, so a group may be only a fragment of its pathway.

1. RXN-9673, EC 6.2.1.3
   ATP + CoA + Linoleate → PPi + AMP + Linoleoyl-CoA  (stroma_0)
   Genes: Phpat.021G009300.1 or Phpat.005G076600.1 or Phpat.021G034400.1 or Phpat.003G088100.1 or Phpat.018G070800.1 or Phpat.016G060900.1 or Phpat.006G042200.1 or Phpat.022G030000.1 or Phpat.005G029400.1 or Phpat.012G072600.1

2. RXN-9673, EC 6.2.1.3
   ATP + CoA + Linoleate → PPi + AMP + Linoleoyl-CoA  (endoplasmic_Reticulum_0)
   Genes: Phpat.021G009300.1 or Phpat.005G076600.1 or Phpat.021G034400.1 or Phpat.003G088100.1 or Phpat.018G070800.1 or Phpat.016G060900.1 or Phpat.006G042200.1 or Phpat.022G030000.1 or Phpat.005G029400.1 or Phpat.012G072600.1

3. RXN-9673, EC 6.2.1.3
   ATP + CoA + Linoleate → PPi + AMP + Linoleoyl-CoA  (peroxisome_0)
   Genes: Phpat.021G009300.1 or Phpat.005G076600.1 or Phpat.021G034400.1 or Phpat.003G088100.1 or Phpat.018G070800.1 or Phpat.016G060900.1 or Phpat.006G042200.1 or Phpat.022G030000.1 or Phpat.005G029400.1 or Phpat.012G072600.1

Genes: Phpat.021G009300.1, Phpat.005G076600.1, Phpat.021G034400.1, Phpat.003G088100.1, Phpat.018G070800.1, Phpat.016G060900.1, Phpat.006G042200.1, Phpat.022G030000.1, Phpat.005G029400.1, Phpat.012G072600.1

Subsystem: gamma-linolenate biosynthesis II (animals)